Cardiolipin Biosynthesis CL(a-13:0/i-13:0/i-24:0/a-21:0) (SMP0045885, PW046791)

Organism: Homo sapiens
Category: Disease

Summary
Cardiolipin (CL) is an important component of the inner mitochondrial membrane where it constitutes about 20% of the total lipid composition. It is essential for the optimal function of numerous enzymes that are involved in mitochondrial energy metabolism. (Wikipedia) Cardiolipin biosynthesis occurs mainly in the mitochondria, but there also exists an alternative synthesis route for CDP-diacylglycerol that takes place in the endoplasmic reticulum. This second route may supplement this pathway. All membrane-localized enzymes are coloured dark green in the image. First, dihydroxyacetone phosphate (or glycerone phosphate) from glycolysis is used by the cytosolic enzyme glycerol-3-phosphate dehydrogenase [NAD(+)] to synthesize sn-glycerol 3-phosphate. Second, the mitochondrial outer membrane enzyme glycerol-3-phosphate acyltransferase esterifies an acyl-group to the sn-1 position of sn-glycerol 3-phosphate to form 1-acyl-sn-glycerol 3-phosphate (lysophosphatidic acid or LPA). Third, the enzyme 1-acyl-sn-glycerol-3-phosphate acyltransferase converts LPA into phosphatidic acid (PA or 1,2-diacyl-sn-glycerol 3-phosphate) by esterifying an acyl-group to the sn-2 position of the glycerol backbone. PA is then transferred to the inner mitochondrial membrane to continue cardiolipin synthesis. Fourth, magnesium-dependent phosphatidate cytidylyltransferase catalyzes the conversion of PA into CDP-diacylglycerol. Fifth, CDP-diacylglycerol--glycerol-3-phosphate 3-phosphatidyltransferase synthesizes phosphatidylglycerophosphate (PGP). Sixth, phosphatidylglycerophosphatase and protein-tyrosine phosphatase dephosphorylates PGP to form phosphatidylglycerol (PG). Last, cardiolipin synthase catalyzes the synthesis of cardiolipin by transferring a phosphatidyl group from a second CDP-diacylglycerol to PG. It requires a divalent metal cation cofactor. Newly synthesized cardiolipins undergo remodeling, a process carried out by the enzyme tafazzin. A mutated tafazzin gene disrupts this post-synthetic remodeling and causes Barth syndrome (BTHS), an X-linked human disease (PMID: 16973164). BTHS patients seem to lack acyl specificity and consequently, many potential cardiolipin species can exist (PMID: 16226238).

Steps
1. NADH + Dihydroxyacetone phosphate + Hydrogen Ion => NAD + Glycerol 3-phosphate; catalysed by Glycerol-3-phosphate dehydrogenase [NAD(+)], cytoplasmic (GPD1)
2. Anteisotridecanoyl-CoA + Glycerol 3-phosphate => Coenzyme A + LPA(a-13:0/0:0); catalysed by Glycerol-3-phosphate acyltransferase 1, mitochondrial (GPAM)
3. LPA(a-13:0/0:0) + Isotridecanoyl-CoA => Coenzyme A + PA(a-13:0/i-13:0); catalysed by 1-acyl-sn-glycerol-3-phosphate acyltransferase epsilon (AGPAT5)
4. Cytidine triphosphate + PA(a-13:0/i-13:0) => CDP-DG(a-13:0/i-13:0) + Pyrophosphate; catalysed by Phosphatidate cytidylyltransferase 2 (CDS2); EC 2.7.7.41
5. CDP-DG(a-13:0/i-13:0) + Glycerol 3-phosphate => Cytidine monophosphate + PGP(a-13:0/i-13:0); catalysed by CDP-diacylglycerol--glycerol-3-phosphate 3-phosphatidyltransferase, mitochondrial (PGS1); EC 2.7.8.5
6. PGP(a-13:0/i-13:0) + Water => PG(a-13:0/i-13:0) + Phosphate; catalysed by Phosphatidylglycerophosphatase and protein-tyrosine phosphatase 1 (PTPMT1)
7. CDP-DG(i-24:0/a-21:0) + PG(a-13:0/i-13:0) => Cytidine monophosphate + CL(a-13:0/i-13:0/i-24:0/a-21:0); catalysed by Cardiolipin synthase (CRLS1)

Linked pathways
Glycolysis via Dihydroxyacetone phosphate

Proteins
Phosphatidate cytidylyltransferase 2 (CDS2, O95674); Cardiolipin synthase (CRLS1, Q9UJA2); CDP-diacylglycerol--glycerol-3-phosphate 3-phosphatidyltransferase, mitochondrial (PGS1, Q32NB8); Glycerol-3-phosphate acyltransferase 1, mitochondrial (GPAM, Q9HCL2); Glycerol-3-phosphate dehydrogenase [NAD(+)], cytoplasmic (GPD1, P21695); Phosphatidylglycerophosphatase and protein-tyrosine phosphatase 1 (PTPMT1, Q8WUK0); 1-acyl-sn-glycerol-3-phosphate acyltransferase epsilon (AGPAT5, Q9NUQ2)

Metabolites
Anteisotridecanoyl-CoA; CDP-DG(a-13:0/i-13:0); CDP-DG(i-24:0/a-21:0); CL(a-13:0/i-13:0/i-24:0/a-21:0); Coenzyme A; Cytidine monophosphate; Cytidine triphosphate; Dihydroxyacetone phosphate; Glycerol 3-phosphate; Hydrogen Ion; Isotridecanoyl-CoA; LPA(a-13:0/0:0); NAD; NADH; PA(a-13:0/i-13:0); PG(a-13:0/i-13:0); PGP(a-13:0/i-13:0); Phosphate; Pyrophosphate; Water

References
PMID 16678169, PMID 21173190, PMID 22409430, PMID 18238778, PMID 16460752, PMID 24549054, PMID 7772607, PMID 14702039, PMID 17974005